One subsystem of Lactobacillus rhamnosus ATCC 21052 (Tjmoutinho/Lactobacillus), a genome-scale metabolic model of Lacticaseibacillus rhamnosus ATCC 21052: 9 reactions and 12 genes.
The model file names no subsystems; reactions are grouped by the subsystem or pathway that their identifiers have in BiGG, VMH, KEGG or MetaCyc, so a group may be only a fragment of its pathway.

1. Methylthioadenosine methylthioribohydrolase, EC 3.2.2.16, 3.2.2.9
   H2O + 5-Methylthioadenosine ⇌ Adenine + 5-Methylthio-D-ribose  (cytosol)
   Genes: 1002365_._5_._peg_._346 and 1002365_._5_._peg_._346

2. S-Adenosyl-L-homocysteine homocysteinylribohydrolase, EC 3.2.2.9
   H2O + S-Adenosyl-homocysteine ⇌ Adenine + S-Ribosylhomocysteine  (cytosol)
   Genes: 1002365_._5_._peg_._346 and 1002365_._5_._peg_._346

3. 5-Methyltetrahydropteroyltri-L-glutamate:L-homocysteine S-methyltransferase, EC 2.1.1.14
   Homocysteine + 5-Methyltetrahydropteroyltri-L-glutamate ⇌ L-Methionine + Tetrahydropteroyltri-L-glutamate  (cytosol)
   Genes: 1002365_._5_._peg_._1983

4. ATP:L-methionine S-adenosyltransferase, EC 2.5.1.6
   H2O + ATP + L-Methionine → Phosphate + PPi + S-Adenosyl-L-methionine + H+  (cytosol)
   Genes: 1002365_._5_._peg_._2535

5. 2-keto-4-methylthiobutyrate transamination, EC 2.6.1.5, 2.6.1.57
   L-Glutamate + 4-methylthio 2-oxobutyrate ⇌ 2-Oxoglutarate + L-Methionine  (cytosol)
   Genes: 1002365_._5_._peg_._161

6. 3-Mercaptolactate:NAD+ oxidoreductase, EC 1.1.1.27
   NAD + 3-Mercaptolactate ⇌ NADH + H+ + Mercaptopyruvate  (cytosol)
   Genes: 1002365_._5_._peg_._1016 or 1002365_._5_._peg_._1992 or 1002365_._5_._peg_._2684 or 1002365_._5_._peg_._368

7. Succinyl-CoA:L-homoserine O-succinyltransferase, EC 2.3.1.46
   Succinyl-CoA + L-Homoserine → CoA + O-Succinyl-L-homoserine  (cytosol)
   Genes: 1002365_._5_._peg_._94

8. O3-acetyl-L-serine:hydrogen-sulfide 2-amino-2-carboxyethyltransferase, EC 2.5.1.47, 2.5.1.65
   H2S + O-Acetyl-L-serine → Acetate + L-Cysteine  (cytosol)
   Genes: 1002365_._5_._peg_._95

9. L-Cysteine hydrogen-sulfide-lyase (deaminating; pyruvate-forming), EC 4.1.99.1, 4.4.1.1, 4.4.1.28
   H2O + L-Cysteine → NH3 + Pyruvate + H+ + H2S  (cytosol)
   Genes: 1002365_._5_._peg_._98 or 1002365_._5_._peg_._2550

Subsystem: Cysteine and methionine metabolism